De Novo Triacylglycerol Biosynthesis TG(8:0/i-24:0/i-13:0) (PW164105)

Organism: Bos taurus
Category: Metabolic
Propagated by homology from PW038757

Summary
A triglyceride (TG, triacylglycerol, TAG, or triacylglyceride) is an ester derived from glycerol and three fatty acids. Triglycerides are the main constituents of body fat in humans and other animals, as well as vegetable fat. They are also present in the blood to enable the bidirectional transference of adipose fat and blood glucose from the liver, and are a major component of human skin oils. (Wikipedia) De novo biosynthesis of triglycerides is also known as the phosphatidic acid pathway, and it is mainly associated with the liver and adipose tissue. All membrane-localized enzymes are coloured dark green in the image. First, dihydroxyacetone phosphate (or glycerone phosphate) from glycolysis is used by the cytosolic enzyme glycerol-3-phosphate dehydrogenase [NAD(+)] to synthesize sn-glycerol 3-phosphate. Second, the mitochondrial outer membrane enzyme glycerol-3-phosphate acyltransferase esterifies an acyl-group to the sn-1 position of sn-glycerol 3-phosphate to form 1-acyl-sn-glycerol 3-phosphate (lysophosphatidic acid or LPA). The next three steps are localized to the endoplasmic reticulum membrane. The enzyme 1-acyl-sn-glycerol-3-phosphate acyltransferase converts LPA into phosphatidic acid (1,2-diacyl-sn-glycerol 3-phosphate) by esterifying an acyl-group to the sn-2 position of the glycerol backbone. Next, magnesium-dependent phosphatidate phosphatase catalyzes the conversion of phosphatidic acid into diacylglycerol. Last, the enzyme diacylglycerol O-acyltransferase synthesizes triacylglycerol from diacylglycerol and a fatty acyl-CoA.

Reactions among these elements
1. Dihydroxyacetone phosphate + NADH => Glycerol 3-phosphate + NAD; catalyst: Glycerol-3-phosphate dehydrogenase [NAD(+)], cytoplasmic (GPD1)
2. Octanoyl-CoA + Glycerol 3-phosphate => Coenzyme A + LysoPA(8:0/0:0); catalyst: Glycerol-3-phosphate acyltransferase (GNPAT)
3. LysoPA(8:0/0:0) + Isotetracosanoyl-CoA => Coenzyme A + PA(8:0/i-24:0); catalyst: 1-Acyl-sn-glycerol-3-phosphate acyltransferase (AGPAT1)
4. PA(8:0/i-24:0) + Water => DG(8:0/i-24:0/0:0) + Phosphate; catalyst: Phosphatidate phosphatase
5. DG(8:0/i-24:0/0:0) + Isotridecanoyl-CoA => TG(8:0/i-24:0/i-13:0) + Coenzyme A; catalyst: Diacylglycerol O-acyltransferase

Proteins
Glycerol-3-phosphate dehydrogenase [NAD(+)], cytoplasmic (GPD1, Q5EA88)

Metabolites
Coenzyme A; DG(8:0/i-24:0/0:0); Dihydroxyacetone phosphate; Glycerol 3-phosphate; Hydrogen Ion; Isotetracosanoyl-CoA; Isotridecanoyl-CoA; LysoPA(8:0/0:0); NAD; NADH; Octanoyl-CoA; PA(8:0/i-24:0); Phosphate; TG(8:0/i-24:0/i-13:0); Water